# Cyanoamino acid metabolism - Campylobacter fetus subsp. testudinum 03-427
KEGG pathway camp00460
Organism: Campylobacter fetus subsp. testudinum 03-427 (Prokaryotes > Bacteria > Campylobacterota > Campylobacter)
Projected from a reference pathway through KEGG orthologs, so not all of it need apply to this organism.
Class: Metabolism > Metabolism of other amino acids

[Reactions]
alpha-Aminopropiononitrile => Alanine. alpha-Aminopropiononitrile + 2 H2O <=> Alanine + Ammonia (R03542, EC 3.5.5.1). Catalysed by nitrilase: CFT03427_0618.
gamma-Amino-gamma-cyanobutanoate => Glutamate. gamma-Amino-gamma-cyanobutanoate + 2 H2O <=> Glutamate + Ammonia (R01887, EC 3.5.5.1). Catalysed by nitrilase: CFT03427_0618.
L-Asparagine => L-Aspartate. L-Asparagine + H2O <=> L-Aspartate + Ammonia (R00485, EC 3.5.1.1). Catalysed by L-asparaginase: ansB (CFT03427_1004).
Glycine <=> L-Serine. 5,10-Methylenetetrahydrofolate + Glycine + H2O <=> Tetrahydrofolate + L-Serine (R00945, EC 2.1.2.1). Catalysed by glycine hydroxymethyltransferase: glyA (CFT03427_1119).
